A KEGG organism pathway
Organism: Acidovorax sp. JMULE5 (Prokaryotes > Bacteria > Betaproteobacteria > Acidovorax)
Derived from the reference map by orthology, which does not show that the pathway is active here.
Only part of this genome's gene assignments is listed here.

## Interactions and regulation (reference wiring, genes placed by orthology)
Key: -> activation, -| inhibition, => induced expression, =| repressed expression, --- binding, -+- dissociation, ..> indirect effect, -/- lost interaction, ... state change.
D-Mannose is linked to EXV95_18470 [manXa] (relation type not given)
EXV95_18470 [manXa] is linked to D-Mannose 6-phosphate (relation type not given)
Nitrogen is linked to EXV95_14710 [ptsN] (relation type not given)

## Genes
EXV95_18470: PTS fructose transporter subunit IIA [K02793; EC 2.7.1.191]
EXV95_14710: PTS sugar transporter subunit IIA [K02806; EC 2.7.1.-]
ptsP (EXV95_18480): phosphoenolpyruvate-protein phosphotransferase (PTS system enzyme I) [K08483; EC 2.7.3.9]

Name of this pathway: Phosphotransferase system (PTS) - Acidovorax sp. JMULE5
KEGG pathway aciv02060
Class: Environmental Information Processing > Membrane transport
